KBase model GCF_000204645.1, a genome-scale metabolic model of Alicycliphilus denitrificans K601: subsystems with one or two reactions
The model file names no subsystems; reactions are grouped by the subsystem or pathway that their identifiers have in BiGG, VMH, KEGG or MetaCyc, so a group may be only a fragment of its pathway.

Biosynthesis of siderophore group nonribosomal peptides
- H2O + Isochorismate → Pyruvate + 2,3-Dihydroxy-2,3-dihydrobenzoate in the cytosol. Isochorismate pyruvate-hydrolase (EC 3.3.2.1), encoded by ALIDE2_RS14250.

Cysteine Metabolism
- H2O + ATP + GTP + Sulfate ⇌ Phosphate + PPi + GDP + H+ + APS in the cytosol. Sulfate adenyltransferase, encoded by ALIDE2_RS15380 and ALIDE2_RS15375.
- H2S2O3 + O-Acetyl-L-serine + trdrd → Acetate + H+ + Sulfite + L-Cysteine + trdox in the cytosol. O3-acetyl-L-serine:thiosulfate 2-amino-2-carboxyethyltransferase (reducing, L-cysteine-forming) (EC 2.5.1.47, 2.5.1.49), encoded by ALIDE2_RS20280.

superpathway of (Kdo)2-lipid A biosynthesis
- D-Arabinose5-phosphate ⇌ D-Ribulose5-phosphate in the cytosol. D-arabinose-5-phosphate aldose-ketose-isomerase (EC 5.3.1.13), encoded by ALIDE2_RS23425.

(aminomethyl)phosphonate degradation
- H2O + PPi → 2 Phosphate + H+ in the cytosol. diphosphate phosphohydrolase (EC 3.6.1.1), encoded by ALIDE2_RS15590.

Taurine and hypotaurine metabolism
- ATP + Acetate ⇌ ADP + Acetylphosphate in the cytosol. ATP:acetate phosphotransferase (EC 2.7.2.1, 2.7.2.15), encoded by ALIDE2_RS13490 and ALIDE2_RS21910.
- Phosphate + Acetyl-CoA ⇌ CoA + Acetylphosphate in the cytosol. acetyl-CoA:phosphate acetyltransferase (EC 2.3.1.8), encoded by ALIDE2_RS21905.

Transport, Vacuolar
- H2O [cytosol] → H2O [extracellular space]. H2Ot5, no gene assigned.
- L-Lysine [cytosol] + H+ [extracellular space] ⇌ L-Lysine [extracellular space] + H+ [cytosol]. L-lysine transport out via proton antiport reversible, encoded by ALIDE2_RS21025.

Purine and Pyrimidine Biosynthesis
- S-Dihydroorotate + Menaquinone 8 → Orotate + Menaquinol 8 in the cytosol. dihydroorotic acid (menaquinone-8) (EC 1.3.3.1), encoded by ALIDE2_RS12010.

Cyanoamino acid metabolism
- L-Glutamate + L-3-Cyanoalanine ⇌ H2O + gamma-Glutamyl-beta-cyanoalanine in the cytosol. (5-Glutamyl)-peptide:amino-acid 5-glutamyltransferase (EC 2.3.2.2), encoded by ALIDE2_RS21715 and ALIDE2_RS06765 and ALIDE2_RS23215 and ALIDE2_RS17440.

Teichoic acid biosynthesis
- Isopentenyldiphosphate + all-trans-Hexaprenyl diphosphate → PPi + H+ + all-trans-Heptaprenyl diphosphate in the cytosol. trans-hexaprenyltranstransferase (EC 2.5.1.-, 2.5.1.30), encoded by ALIDE2_RS04430.

superpathway of phospholipid biosynthesis I (bacteria)
- Glycerol-3-phosphate + strcoa → CoA + 1-octadecanoyl-sn-glycerol 3-phosphate in the cytosol. acyl-CoA:sn-glycerol-3-phosphate 1-O-acyltransferase (EC 2.3.1.15), encoded by ALIDE2_RS17010 and ALIDE2_RS06285.

Peptidoglycan Metabolism
- ATP + NH3 + Undecaprenyl-diphospho-N-acetylmuramoyl-(N-acetylglucosamine)-L-alanyl-D-glutamyl-L-lysyl-D-alanyl-D-alanine → ADP + Phosphate + H+ + Undecaprenyl-diphospho-N-acetylmuramoyl-(N-acetylglucosamine)-L-alanyl-D-glutaminyl-L-lysyl-D-alanyl-D-alanine in the cytosol. Undecaprenyl-diphospho-N-acetylmuramoyl-(N-acetylglucosamine)- (EC 6.3.1.2), encoded by ALIDE2_RS07155.

Galactose metabolism
- ATP + D-Tagatose 6-phosphate ⇌ ADP + H+ + D-Tagatose 1,6-biphosphate in the cytosol. ATP:D-tagatose-6-phosphate 1-phosphotransferase (EC 2.7.1.11, 2.7.1.144, 2.7.1.56), encoded by ALIDE2_RS06385.
- UDP-glucose ⇌ UDP-galactose in the cytosol. UDPglucose 4-epimerase (EC 5.1.3.2), encoded by ALIDE2_RS04205 and ALIDE2_RS03530.

Lipoic acid metabolism
- ATP + Lipoate ⇌ PPi + Lipoyl-AMP in the cytosol. ATP:lipoate adenylyltransferase (EC 2.7.7.63), encoded by ALIDE2_RS01705.

superoxide radicals degradation
- 2 H+ + 2 O2- → O2 + H2O2 in the cytosol. Superoxide:superoxide oxidoreductase (EC 1.15.1.1), encoded by (ALIDE2_RS08810 and ALIDE2_RS14610 and ALIDE2_RS09690) or (ALIDE2_RS08810 and ALIDE2_RS09690).

superpathway of chorismate metabolism
- H2O + GTP → Formate + H+ + 7,8-Dihydroneopterin 3'-triphosphate in the cytosol. GTP 7,8-8,9-dihydrolase (EC 3.5.4.16), encoded by ALIDE2_RS04625.
- 1-4-Dihydroxy-2-naphthoate + Farnesylfarnesylgeraniol → CO2 + PPi + 2-Demethylmenaquinol 8 in the cytosol. 1,4-dihydroxy-2-naphthoate octaprenyltransferase (EC 2.5.1.74), no gene assigned.

Starch and sucrose metabolism
- H2O + Trehalose 6-phosphate → Phosphate + TRHL in the cytosol. Trehalose-6-phosphate phosphohydrolase (EC 3.1.3.12), encoded by ALIDE2_RS02815.

Citric Acid Cycle
- Fumarate + Menaquinol 8 ⇌ Succinate + Menaquinone 8 in the cytosol. fumarate reductase (EC 1.3.99.1), encoded by ALIDE2_RS11005 or (ALIDE2_RS11015 and ALIDE2_RS11010) or (ALIDE2_RS11000 and ALIDE2_RS11005).
- Fumarate + 2-Demethylmenaquinol 8 ⇌ Succinate + 2-Demethylmenaquinone 8 in the cytosol. fumarate reductase (EC 1.3.99.1), encoded by ALIDE2_RS11005 or (ALIDE2_RS11015 and ALIDE2_RS11010) or (ALIDE2_RS11000 and ALIDE2_RS11005).

Oxidoreduction of electron transfer metabolites
- NADH [cytosol] + 4.5 H+ [cytosol] + Ubiquinone-8 [cytosol] ⇌ NAD [cytosol] + 3.5 H+ [extracellular space] + Ubiquinol-8 [cytosol]. NADH dehydrogenase (ubiquinone-8 & 3.5 protons) (EC 1.6.5.3), encoded by ALIDE2_RS19885 and ALIDE2_RS19890 and ALIDE2_RS19900 and ALIDE2_RS19920 and ALIDE2_RS19880 and ALIDE2_RS19930 and ALIDE2_RS19905 and ALIDE2_RS19940 and ALIDE2_RS19945 and ALIDE2_RS19915 and ALIDE2_RS19925 and ALIDE2_RS19910 and ALIDE2_RS19935 and ALIDE2_RS19895.

rubber biosynthesis
- Isopentenyldiphosphate + Farnesyldiphosphate → PPi + H+ + trans,trans,cis-Geranylgeranyl diphosphate in the cytosol. Farnesyl diphosphate:Isopentenyl diphosphate farnesyl cistransferase (EC 2.5.1.-), encoded by ALIDE2_RS17190.

Tryptophan metabolism
- H2O + L-Tryptophan → NH3 + Pyruvate + indol in the cytosol. L-tryptophan indole-lyase (deaminating; pyruvate-forming) (EC 4.1.99.1), encoded by ALIDE2_RS06575.
- H2O + N-Formylkynurenine ⇌ Formate + H+ + L-Kynurenine in the cytosol. N-Formyl-L-kynurenine amidohydrolase (EC 3.5.1.9), encoded by ALIDE2_RS17595.

Alanine and Aspartate Metabolism
- H2O + FAD + H+ + D-Alanine ⇌ NH3 + Pyruvate + FADH2 in the cytosol. D-Amino acid dehydrogenase (EC 1.4.99.1), encoded by ALIDE2_RS17220 and ALIDE2_RS22645 and ALIDE2_RS13015 and ALIDE2_RS23460.

ATP biosynthesis
- ADP [cytosol] + Phosphate [cytosol] + 4 H+ [extracellular space] ⇌ H2O [cytosol] + ATP [cytosol] + 3 H+ [cytosol]. F(1)-ATPase (EC 3.6.3.14, 7.1.2.2), encoded by ALIDE2_RS01905 and ALIDE2_RS01895 and ALIDE2_RS01865 and ALIDE2_RS01885 and ALIDE2_RS01890 and ALIDE2_RS01900.

adenosylcobalamin biosynthesis II (aerobic)
- S-Adenosyl-L-methionine + UroporphyrinogenIII ⇌ S-Adenosyl-homocysteine + H+ + Precorrin 1 in the cytosol. S-adenosyl-L-methionine:uroporphyrinogen-III C-methyltransferase (EC 2.1.1.107), encoded by ALIDE2_RS12915 and ALIDE2_RS11720.
- S-Adenosyl-L-methionine + Precorrin 1 ⇌ S-Adenosyl-homocysteine + Precorrin 2 in the cytosol. S-adenosyl-L-methionine:precorrin-1 C-methyltransferase (EC 2.1.1.107), encoded by ALIDE2_RS12915 and ALIDE2_RS11720.

D-Alanine metabolism
- L-Alanine ⇌ D-Alanine in the cytosol. alanine racemase (EC 5.1.1.1), encoded by ALIDE2_RS01170 and ALIDE2_RS22640.
- ATP + 2 D-Alanine → ADP + Phosphate + H+ + Ala-Ala in the cytosol. D-AlanineD-Alanine ligase (ADP-forming) (EC 6.3.2.4), no gene assigned.

catechol degradation to beta-ketoadipate
- Muconolactone ⇌ 3-oxoadipate-enol-lactone in the cytosol. 5-oxo-2,5-dihydrofuran-2-acetate delta3-delat2-isomerase (EC 5.3.3.4), encoded by ALIDE2_RS18195.

superpathway of methylglyoxal degradation
- D-Lactate + Ubiquinone-8 → Pyruvate + Ubiquinol-8 in the cytosol. D-lactate dehydrogenase (EC 1.1.-.-, 1.1.2.4, 1.1.5.-), encoded by ALIDE2_RS13530.

aerobic respiration I (cytochrome c)
- NADH + H+ + Ubiquinone-8 → NAD + Ubiquinol-8 in the cytosol. dihydronicotinamide adenine dinucleotide-coenzyme Q reductase (EC 1.6.5.2, 1.6.5.3, 1.6.5.9), encoded by ALIDE2_RS14810.
- Succinate + Ubiquinone-8 ⇌ Fumarate + Ubiquinol-8 in the cytosol. fumarate reductase complex (i.e. FRD, involved in anaerobic respiration, repressed in aerobic respiration) (EC 1.3.5.1, 1.3.99.1), encoded by ALIDE2_RS11005 or (ALIDE2_RS11015 and ALIDE2_RS11010) or (ALIDE2_RS11000 and ALIDE2_RS11005).

acetoin degradation
- NAD + CoA + ACTN ⇌ NADH + Acetyl-CoA + H+ + Acetaldehyde in the cytosol. acetyl-CoA:acetoin O-acetyltransferase (EC 2.3.1.190), encoded by ALIDE2_RS12620 and ALIDE2_RS12630 and ALIDE2_RS12635.

ophiobolin F biosynthesis
- Isopentenyldiphosphate + Geranylgeranyl diphosphate → PPi + H+ + pendp in the cytosol. geranylgeranyl-diphosphate:isopentenyl-diphosphate transtransferase (EC 2.5.1.81), encoded by ALIDE2_RS04430.

enterobacterial common antigen biosynthesis
- UDP-N-acetylglucosamine + Undecaprenylphosphate ⇌ UMP + Undecaprenyl diphospho N-acetyl-glucosamine in the cytosol. UDP-N-acetyl-D-glucosamine:undecaprenyl-phosphate N-acetyl-D-glucosamine phosphotransferase (EC 2.7.8.33), encoded by ALIDE2_RS03140.

Quinone Biosynthesis
- Isopentenyldiphosphate + pendp → PPi + H+ + all-trans-Hexaprenyl diphosphate in the cytosol. PPTT (EC 2.5.1.-, 2.5.1.33), encoded by ALIDE2_RS04430.

Selenocompound metabolism
- H2O + ATP + Selenide ⇌ Phosphate + AMP + 2 H+ + Selenophosphate in the cytosol. ATP:selenide, water phosphotransferase (EC 2.7.9.3), encoded by ALIDE2_RS05165.

Phosphonate and phosphinate metabolism
- Pyruvate + Ciliatine ⇌ L-Alanine + Phosphonoacetaldehyde in the cytosol. (2-Aminoethyl)phosphonate:pyruvate aminotransferase (EC 2.6.1.37), encoded by ALIDE2_RS22595.

long-chain fatty acid activation
- ATP + CoA + ocdca → PPi + AMP + H+ + strcoa in the cytosol. acyl-coenzyme A ligase (EC 6.2.1.3), encoded by ALIDE2_RS00655 and ALIDE2_RS00625 and ALIDE2_RS21140 and ALIDE2_RS15275 and ALIDE2_RS02510 and ALIDE2_RS08360 and ALIDE2_RS02900 and ALIDE2_RS14675 and ALIDE2_RS15940 and ALIDE2_RS00830 and ALIDE2_RS21170 and ALIDE2_RS15320 and ALIDE2_RS22295 and ALIDE2_RS12265 and ALIDE2_RS03575 and ALIDE2_RS02690 and ALIDE2_RS07745 and ALIDE2_RS20070 and ALIDE2_RS00705 and ALIDE2_RS20350 and ALIDE2_RS12335 and ALIDE2_RS08155 and ALIDE2_RS23070 and ALIDE2_RS20595 and ALIDE2_RS03640 and ALIDE2_RS05570.
- ATP + CoA + Myristic acid → PPi + AMP + H+ + Myristoyl-CoA in the cytosol. acyl-coenzyme A ligase (EC 6.2.1.3), encoded by ALIDE2_RS00655 and ALIDE2_RS00625 and ALIDE2_RS21140 and ALIDE2_RS15275 and ALIDE2_RS02510 and ALIDE2_RS08360 and ALIDE2_RS02900 and ALIDE2_RS14675 and ALIDE2_RS15940 and ALIDE2_RS00830 and ALIDE2_RS21170 and ALIDE2_RS15320 and ALIDE2_RS22295 and ALIDE2_RS12265 and ALIDE2_RS03575 and ALIDE2_RS02690 and ALIDE2_RS07745 and ALIDE2_RS20070 and ALIDE2_RS00705 and ALIDE2_RS20350 and ALIDE2_RS12335 and ALIDE2_RS08155 and ALIDE2_RS23070 and ALIDE2_RS20595 and ALIDE2_RS03640 and ALIDE2_RS05570.

L-valine degradation I
- FADH2 + Methacrylyl-CoA → FAD + H+ + Isobutyryl-CoA in the cytosol. isobutyryl-CoA dehydrogenase (EC 1.3.8.-), encoded by ALIDE2_RS14275 or (ALIDE2_RS05760 and ALIDE2_RS07605 and ALIDE2_RS00755 and ALIDE2_RS12555).

Valine, leucine, and isoleucine metabolism
- NAD + 3-Hydroxyisobutyrate ⇌ NADH + H+ + 3-Oxo-2-methylpropanoate in the cytosol. 3-Hydroxy-2-methylpropanoate:NAD+ oxidoreductase (EC 1.1.1.31), encoded by (ALIDE2_RS01485 and ALIDE2_RS14285 and ALIDE2_RS01100 and ALIDE2_RS12130) or (ALIDE2_RS15435 and ALIDE2_RS03170 and ALIDE2_RS20405 and ALIDE2_RS16100 and ALIDE2_RS21490 and ALIDE2_RS05770).

Carbon fixation pathways in prokaryotes
- Fumarate + FADH2 → FAD + Succinate + H+ in the cytosol. Succinate:(acceptor) oxidoreductase (EC 1.3.99.1), encoded by ALIDE2_RS11015 or ALIDE2_RS11010 or (ALIDE2_RS11000 and ALIDE2_RS11005).

superpathway of cytosolic glycolysis (plants), pyruvate dehydrogenase and TCA cycle
- NAD + CoA + 2-Oxoglutarate ⇌ NADH + CO2 + Succinyl-CoA in the cytosol. 2-Oxoglutarate dehydrogenase complex (EC 1.2.1.M9, 1.2.4.2, 1.8.1.4), encoded by ALIDE2_RS15045 or ALIDE2_RS15035 or ALIDE2_RS15040.

Channel-type facilitator
- H+ [extracellular space] + K+ [cytosol] ⇌ H+ [cytosol] + K+ [extracellular space]. potassium transport out via proton antiport (EC 2.A.37.-.-), encoded by ALIDE2_RS22095 or ALIDE2_RS22100.

Carbohydrates and related molecules
- H+ + Tartrate → CO2 + Glycerate in the cytosol. (R,R)-tartrate carboxy-lyase (D-glycerate-forming) (EC 4.1.1.73), encoded by ALIDE2_RS08565 and ALIDE2_RS06710.

trehalose biosynthesis I
- UDP-glucose + D-glucose-6-phosphate ⇌ UDP + Trehalose 6-phosphate in the cytosol. UDPglucose:D-glucose-6-phosphate 1-alpha-D-glucosyltransferase (EC 2.4.1.15), encoded by ALIDE2_RS02805.

Nucleotide Metabolism
- AMP + Triphosphate ⇌ ADP + PPi in the cytosol. adenylate kinase (Inorganic triphosphate), encoded by ALIDE2_RS14645.

Aminobenzoate degradation
- H2O + 4-Nitrophenyl phosphate → Phosphate + PNP in the cytosol. 4-Nitrophenyl phosphate phosphohydrolase (EC 3.1.3.1, 3.1.3.2, 3.1.3.41), encoded by ALIDE2_RS18075.

superpathway of histidine, purine, and pyrimidine biosynthesis
- S-Dihydroorotate + Ubiquinone-8 → Orotate + Ubiquinol-8 in the cytosol. (S)-dihydroorotate:quinone oxidoreductase (EC 1.3.3.1, 1.3.5.2), encoded by ALIDE2_RS12010.

Transport, Outer Membrane Porin
- K+ [extracellular space] ⇌ K+ [cytosol]. Potassium uptake (EC 1.A.1.-.-), encoded by ALIDE2_RS04520.

Respiration
- NADP + H+ + Reducedferredoxin ⇌ NADPH + Oxidizedferredoxin in the cytosol. Ferredoxin:NADP+ oxidoreductase (EC 1.18.1.2), encoded by ALIDE2_RS01025.

sedoheptulose bisphosphate bypass
- ATP + Sedoheptulose7-phosphate ⇌ ADP + H+ + Sedoheptulose 1,7-bisphosphate in the cytosol. ATP:Sedoheptulose 7-phosphate 1-phosphotransferase (EC 2.7.1.11), encoded by ALIDE2_RS06385.

Alternate Carbon
- S-Adenosyl-L-methionine + trans-Aconitate ⇌ S-Adenosyl-homocysteine + (E)-3-(Methoxycarbonyl)pent-2-enedioate in the cytosol. S-adenosyl-L-methionine:(E)-prop-1-ene-1,2,3-tricarboxylate 2'-O-methyltransferase (EC 2.1.1.144), encoded by ALIDE2_RS11030.

beta-alanine biosynthesis II
- ATP + CoA + Propionate ⇌ PPi + AMP + H+ + Propionyl-CoA in the cytosol. Propanoate:CoA ligase (AMP-forming) (EC 6.2.1.1, 6.2.1.17), encoded by ALIDE2_RS14245.

Fatty acid activation
- ATP + CoA + octadecenoate → PPi + AMP + Octadecenoyl-CoA in the cytosol. fatty-acid--CoA ligase (octadecenoate), encoded by ALIDE2_RS00655 and ALIDE2_RS00625 and ALIDE2_RS21140 and ALIDE2_RS15275 and ALIDE2_RS02510 and ALIDE2_RS08360 and ALIDE2_RS02900 and ALIDE2_RS14675 and ALIDE2_RS15940 and ALIDE2_RS00830 and ALIDE2_RS21170 and ALIDE2_RS15320 and ALIDE2_RS22295 and ALIDE2_RS12265 and ALIDE2_RS03575 and ALIDE2_RS02690 and ALIDE2_RS07745 and ALIDE2_RS20070 and ALIDE2_RS00705 and ALIDE2_RS20350 and ALIDE2_RS12335 and ALIDE2_RS08155 and ALIDE2_RS23070 and ALIDE2_RS20595 and ALIDE2_RS03640 and ALIDE2_RS05570.

L-lysine biosynthesis I
- Pyruvate + L-Aspartate4-semialdehyde → 2 H2O + H+ + Dihydrodipicolinate in the cytosol. L-Aspartate-4-semialdehyde hydro-lyase (adding pyruvate and cyclizing) (EC 4.2.1.52), no gene assigned.

Fatty acid synthesis
- 16 NADPH + 15 H+ + Acetoacetyl-ACP + 7 Malonyl-acyl-carrierprotein- → 8 H2O + 16 NADP + 7 CO2 + 7 ACP + Octadecanoyl-ACP in the cytosol. Fatty acid biosynthesis (n-C18:0), no gene assigned.

Lipid A-core biosynthesis (E. coli K-12)
- 3 H+ + kdo2-lipid a + ADP-L-glycero-D-manno-heptose → ADP + heptosyl-kdo2-lipidA in the cytosol. heptosyltransferase I (LPS core synthesis) (EC 2.4.-.-), no gene assigned.
- ADP-L-glycero-D-manno-heptose + heptosyl-kdo2-lipidA → ADP + heptosyl-heptosyl-kdo2-lipidA in the cytosol. heptosyltransferase II (LPS core synthesis) (EC 2.-.-.-), no gene assigned.

Lipids
- 12 NADPH + Acetyl-CoA + 17 H+ + 6 Malonyl-CoA → 5 H2O + 12 NADP + 7 CoA + 6 CO2 + Myristic acid in the cytosol. b-ketoacyl synthetase (n-C14:0), no gene assigned.